Path2Models BMID000000141012: Riboflavin metabolism
Organism: Aeromonas hydrophila subsp. hydrophila (strain ATCC 7966 / NCIB 9240)
12 reactions and 10 genes.
The model assigns no subsystems; reactions are grouped by the KEGG pathway of their KEGG reaction, so a group may be only a fragment of its pathway. Arrows are two-way because the pipeline did not curate directions.

1. ATP:FMN adenylyltransferase, EC 2.7.7.2
   H(+) + ATP + flavin mononucleotide ⇌ diphosphate(3-) + FAD  (intracellular)
   Genes: ribF

2. GTP 7,8-8,9-dihydrolase (diphosphate-forming), EC 3.5.4.25
   3 H2O + GTP ⇌ 2 H(+) + diphosphate(3-) + formate + 2,5-diamino-4-hydroxy-6-(5-phosphonatoribosylamino)pyrimidine(3-)  (intracellular)
   Genes: ribA or ribBA

3. 2,5-Diamino-6-hydroxy-4-(5-phosphoribosylamino)-pyrimidine 2-aminohydrolase, EC 3.5.4.26
   H(+) + H2O + 2,5-diamino-4-hydroxy-6-(5-phosphonatoribosylamino)pyrimidine(3-) ⇌ NH4(+) + 5-amino-6-(5-phospho-D-ribosylamino)uracil  (intracellular)
   Genes: ribD

4. 5-amino-6-(5-phosphoribitylamino)uracil:NADP+ 1'-oxidoreductase, EC 1.1.1.193
   H(+) + 5-amino-6-(5-phospho-D-ribosylamino)uracil + NADPH ⇌ 5-amino-6-(5-phospho-D-ribitylamino)uracil + NADP(+)  (intracellular)
   Genes: ribD

5. FMNH2:NADP+ oxidoreductase, EC 1.5.1.-, 1.5.1.29, 1.5.1.38, 1.5.1.39
   2 H(+) + flavin mononucleotide + NADPH ⇌ FMNH2 + NADP(+)  (intracellular)
   Genes: fre

6. FMNH2:NAD+ oxidoreductase, EC 1.5.1.-, 1.5.1.29, 1.5.1.39, 1.5.1.41, 1.5.1.42
   2 H(+) + NADH(2-) + flavin mononucleotide ⇌ FMNH2 + NAD(+)  (intracellular)
   Genes: fre

7. D-ribulose 5-phosphate formate-lyase (L-3,4-dihydroxybutan-2-one 4-phosphate-forming), EC 4.1.99.12
   H(+) + 1-deoxy-L-glycero-tetrulose 4-phosphate + formate ⇌ D-ribulose 5-phosphate(2-)  (intracellular)
   Genes: ribB or ribBA

8. riboflavin-5-phosphate phosphohydrolase (acid optimum), EC 3.1.3.-, 3.1.3.2
   H2O + flavin mononucleotide ⇌ riboflavin + phosphate  (intracellular)
   Genes: aphA

9. ATP:riboflavin 5'-phosphotransferase, EC 2.7.1.26
   H(+) + flavin mononucleotide + ADP ⇌ riboflavin + ATP  (intracellular)
   Genes: ribF

10. 6,7-Dimethyl-8-(1-D-ribityl)lumazine:6,7-dimethyl-8-(1-D-ribityl)lumazine 2,3-butanediyltransferase, EC 2.5.1.9
   H(+) + riboflavin + 5-amino-6-(D-ribitylamino)uracil ⇌ H(+) + 2 6,7-dimethyl-8-(1-D-ribityl)lumazine  (intracellular)
   Genes: AHA_RS10720 or AHA_RS16850

11. 5-amino-6-(D-ribitylamino)uracil butanedionetransferase, EC 2.5.1.78, 2.5.1.9
   H(+) + 6,7-dimethyl-8-(1-D-ribityl)lumazine + 2 H2O + phosphate ⇌ H(+) + 1-deoxy-L-glycero-tetrulose 4-phosphate + 5-amino-6-(D-ribitylamino)uracil  (intracellular)
   Genes: ribH

12. CTP:riboflavin 5'-phosphotransferase, EC 2.7.1.161
   H(+) + CDP + flavin mononucleotide ⇌ riboflavin + CTP(3-)  (intracellular)
   Genes: ribF